formaldehyde assimilation II (assimilatory RuMP Cycle) in Lactobacillus johnsonii ATCC 33200
Subsystem of Generated by homology with MetaCyc database (JunGeng/Microbiota-D3), a genome-scale metabolic model of Lactobacillus johnsonii ATCC 33200. It holds 4 reactions and 4 genes.

- ATP + beta-D-fructofuranose 6-phosphate → ADP + beta-D-fructose 1,6-bisphosphate + H+ in the system. 6-phosphofructokinase;6-phosphofructose kinase (EC 2.7.1.11), encoded by WP_004894473.1.
- beta-D-fructose 1,6-bisphosphate ⇌ glycerone phosphate + D-glyceraldehyde 3-phosphate in the system. fructose-bisphosphate aldolase;fructose-1,6-bisphosphate aldolase;D-fructose-1,6-bisphosphate D-glyceraldehyde-3-phosphate-lyase (glycerone-phosphate-forming);fructose bisphosphate aldolase;D-fructose 1,6-bisphosphate aldolase (EC 4.1.2.13), encoded by WP_004895615.1.
- ribose-5-phosphate ⇌ D-ribulose 5-phosphate in the system. ribose-5-phosphate isomerase;ribose-5-phosphate isomerase A;ribose 5-phosphate isomerase (EC 5.3.1.6), encoded by WP_004895427.1.
- D-ribulose 5-phosphate ⇌ D-xylulose 5-phosphate in the system. ribulose-phosphate 3-epimerase;ribulose phosphate 3-epimerase;pentose-5-phosphate 3-epimerase (EC 5.1.3.1), encoded by WP_004895342.1.